One subsystem of iPN730_A (itsamit/Lachancea-kluyveri), a genome-scale metabolic model of an organism or community that the file does not name: 14 reactions and 15 genes.
The model file names no subsystems; reactions are grouped by the subsystem or pathway that their identifiers have in BiGG, VMH, KEGG or MetaCyc, so a group may be only a fragment of its pathway.

reaction | equation | compartment | EC | gene rule | PMID
phosphoglucomutase | Glucose 1 phosphate ⇌ D glucose 6 phosphate | cytosol | 5.4.2.2, 5.4.2.5 | G_PCCGCIGL_03721 [PCCGCIGL_03721] | -
Glucose 6 phosphate isomerase | D glucose 6 phosphate ⇌ beta D Glucose 6 phosphate | cytosol | 5.1.3.15, 5.3.1.9 | G_PCCGCIGL_07299 [PCCGCIGL_07299] | -
Glucose 6 phosphate isomerase | beta D Glucose 6 phosphate ⇌ D fructose 6 phosphate | cytosol | 5.3.1.9 | G_PCCGCIGL_07299 [PCCGCIGL_07299] | -
enolase | 2 Phospho D glycerate ⇌ Phosphoenolpyruvate + H2O | cytosol | 4.2.1.11 | G_PCCGCIGL_06839 [PCCGCIGL_06839] | -
pyruvate kinase | Phosphoenolpyruvate + ADP + H plus → Pyruvate + ATP | cytosol | 2.7.1.40 | G_PCCGCIGL_01421 [PCCGCIGL_01421] | -
Ethanol:NAD+ oxidoreductase | Acetaldehyde + NADH + H plus → NAD + Ethanol | mitochondria | 1.1.1.1, 1.1.1.71 | G_PCCGCIGL_03671 [PCCGCIGL_03671] or G_PCCGCIGL_01252 [PCCGCIGL_01252] | -
phosphoglycerate mutase | 2 Phospho D glycerate ⇌ 3_Phosphoglycerate | cytosol | 5.4.2.1, 5.4.2.11, 5.4.2.12 | G_PCCGCIGL_02083 [PCCGCIGL_02083] or G_PCCGCIGL_06173 [PCCGCIGL_06173] | -
phosphoglycerate kinase | 3_Phosphoglycerate + ATP ⇌ 1 3 Bisphospho D glycerate + ADP | cytosol | 2.7.2.3 | G_PCCGCIGL_03157 [PCCGCIGL_03157] | -
glyceraldehyde 3 phosphate dehydrogenase | NAD + Glyceraldehyde3_phosphate + Phosphate ⇌ 1 3 Bisphospho D glycerate + NADH + H plus | cytosol | 1.2.1.12, 1.2.1.59 | G_PCCGCIGL_06538 [PCCGCIGL_06538] | -
Diphosphoglyceromutase | 1 3 Bisphospho D glycerate ⇌ DPG + H plus | cytosol | 5.4.2.1, 5.4.2.4 | G_PCCGCIGL_06173 [PCCGCIGL_06173] | -
Ethanol:NAD+ oxidoreductase | NAD + Ethanol ⇌ Acetaldehyde + NADH + H plus | cytosol | 1.1.1.1, 1.1.1.71 | G_PCCGCIGL_04824 [PCCGCIGL_04824] or G_PCCGCIGL_02261 [PCCGCIGL_02261] | -
aldehyde dehydrogenase acetaldehyde NADP | Acetaldehyde + NADP + H2O → Acetate + NADPH + 2 H plus | cytosol | 1.2.1.3, 1.2.1.4, 1.2.1.5 | G_PCCGCIGL_07318 [PCCGCIGL_07318] | -
acetyl CoA synthetase | Acetate + ATP + CoA → Acetyl_CoA + PPi + AMP | cytosol | 6.2.1.1 | G_PCCGCIGL_07583 [PCCGCIGL_07583] | -
triose phosphate isomerase | Glycerone_phosphate ⇌ Glyceraldehyde3_phosphate | cytosol | 5.3.1.1 | G_PCCGCIGL_02697 [PCCGCIGL_02697] | -

Genes: G_PCCGCIGL_07583, G_PCCGCIGL_03721, G_PCCGCIGL_06839, G_PCCGCIGL_03157, G_PCCGCIGL_06538, G_PCCGCIGL_03671, G_PCCGCIGL_01252, G_PCCGCIGL_02083, G_PCCGCIGL_06173, G_PCCGCIGL_04824, G_PCCGCIGL_02261, G_PCCGCIGL_02697, G_PCCGCIGL_07318, G_PCCGCIGL_01421, G_PCCGCIGL_07299

Subsystem: Glycolysis / Gluconeogenesis